One subsystem of genericHuman2 (SysBioChalmers/LiverCellMetabolismSimulation), a genome-scale metabolic model of Homo sapiens: 25 reactions and 1 gene.

reaction | equation | compartment | EC | gene rule | PMID
HMR_5151 | 1827 ATP + 13 glycyl-tRNA(gly) + 2436 H2O + 63 L-alanyl-tRNA(ala) + 27 L-arginyl-tRNA(arg) + 17 L-asparaginyl-tRNA(asn) + 36 L-aspartyl-tRNA(asp) + 35 L-cysteinyl-tRNA(cys) + 20 L-glutaminyl-tRNA(gln) + 62 L-glutamyl-tRNA(glu) + 16 L-histidyl-tRNA(his) + 9 L-isoleucyl-tRNA(ile) + 64 L-leucyl-tRNA(leu) + 60 L-lysyl-tRNA(lys) + 7 L-methionyl-tRNA(met) + 35 L-phenylalanyl-tRNA(phe) + 24 L-prolyl-tRNA(pro) + 28 L-seryl-tRNA(ser) + 29 L-threonyl-tRNA(thr) + 2 L-tryptophanyl-tRNA(trp) + 19 L-tyrosyl-tRNA(tyr) + 43 L-valyl-tRNA(val) → 1827 ADP + albumin + 1827 Pi + 63 tRNA(ala) + 27 tRNA(arg) + 17 tRNA(asn) + 36 tRNA(asp) + 35 tRNA(cys) + 20 tRNA(gln) + 62 tRNA(glu) + 13 tRNA(gly) + 16 tRNA(his) + 9 tRNA(ile) + 64 tRNA(leu) + 60 tRNA(lys) + 7 tRNA(met) + 35 tRNA(phe) + 24 tRNA(pro) + 28 tRNA(ser) + 29 tRNA(thr) + 2 tRNA(trp) + 19 tRNA(tyr) + 43 tRNA(val) | cytosol | - | - | - Closed in the default model.
HMR_5152 | 1269 ATP + 16 glycyl-tRNA(gly) + 1692 H2O + 34 L-alanyl-tRNA(ala) + 16 L-arginyl-tRNA(arg) + 19 L-asparaginyl-tRNA(asn) + 25 L-aspartyl-tRNA(asp) + 3 L-cysteinyl-tRNA(cys) + 17 L-glutaminyl-tRNA(gln) + 29 L-glutamyl-tRNA(glu) + 9 L-histidyl-tRNA(his) + 20 L-isoleucyl-tRNA(ile) + 59 L-leucyl-tRNA(leu) + 26 L-lysyl-tRNA(lys) + 14 L-methionyl-tRNA(met) + 25 L-phenylalanyl-tRNA(phe) + 16 L-prolyl-tRNA(pro) + 30 L-seryl-tRNA(ser) + 29 L-threonyl-tRNA(thr) + 3 L-tryptophanyl-tRNA(trp) + 9 L-tyrosyl-tRNA(tyr) + 24 L-valyl-tRNA(val) → 1269 ADP + antichymotrypsin + 1269 Pi + 34 tRNA(ala) + 16 tRNA(arg) + 19 tRNA(asn) + 25 tRNA(asp) + 3 tRNA(cys) + 17 tRNA(gln) + 29 tRNA(glu) + 16 tRNA(gly) + 9 tRNA(his) + 20 tRNA(ile) + 59 tRNA(leu) + 26 tRNA(lys) + 14 tRNA(met) + 25 tRNA(phe) + 16 tRNA(pro) + 30 tRNA(ser) + 29 tRNA(thr) + 3 tRNA(trp) + 9 tRNA(tyr) + 24 tRNA(val) | cytosol | - | - | -
HMR_5153 | 1254 ATP + 24 glycyl-tRNA(gly) + 1672 H2O + 26 L-alanyl-tRNA(ala) + 7 L-arginyl-tRNA(arg) + 19 L-asparaginyl-tRNA(asn) + 24 L-aspartyl-tRNA(asp) + 3 L-cysteinyl-tRNA(cys) + 18 L-glutaminyl-tRNA(gln) + 32 L-glutamyl-tRNA(glu) + 13 L-histidyl-tRNA(his) + 20 L-isoleucyl-tRNA(ile) + 51 L-leucyl-tRNA(leu) + 34 L-lysyl-tRNA(lys) + 10 L-methionyl-tRNA(met) + 27 L-phenylalanyl-tRNA(phe) + 19 L-prolyl-tRNA(pro) + 25 L-seryl-tRNA(ser) + 30 L-threonyl-tRNA(thr) + 3 L-tryptophanyl-tRNA(trp) + 6 L-tyrosyl-tRNA(tyr) + 27 L-valyl-tRNA(val) → 1254 ADP + antitrypsin + 1254 Pi + 26 tRNA(ala) + 7 tRNA(arg) + 19 tRNA(asn) + 24 tRNA(asp) + 3 tRNA(cys) + 18 tRNA(gln) + 32 tRNA(glu) + 24 tRNA(gly) + 13 tRNA(his) + 20 tRNA(ile) + 51 tRNA(leu) + 34 tRNA(lys) + 10 tRNA(met) + 27 tRNA(phe) + 19 tRNA(pro) + 25 tRNA(ser) + 30 tRNA(thr) + 3 tRNA(trp) + 6 tRNA(tyr) + 27 tRNA(val) | cytosol | - | - | -
HMR_5154 | 13683 ATP + 207 glycyl-tRNA(gly) + 18244 H2O + 275 L-alanyl-tRNA(ala) + 150 L-arginyl-tRNA(arg) + 247 L-asparaginyl-tRNA(asn) + 233 L-aspartyl-tRNA(asp) + 25 L-cysteinyl-tRNA(cys) + 230 L-glutaminyl-tRNA(gln) + 298 L-glutamyl-tRNA(glu) + 115 L-histidyl-tRNA(his) + 285 L-isoleucyl-tRNA(ile) + 533 L-leucyl-tRNA(leu) + 357 L-lysyl-tRNA(lys) + 79 L-methionyl-tRNA(met) + 224 L-phenylalanyl-tRNA(phe) + 171 L-prolyl-tRNA(pro) + 392 L-seryl-tRNA(ser) + 300 L-threonyl-tRNA(thr) + 37 L-tryptophanyl-tRNA(trp) + 151 L-tyrosyl-tRNA(tyr) + 252 L-valyl-tRNA(val) → 13683 ADP + apoB100 + 13683 Pi + 275 tRNA(ala) + 150 tRNA(arg) + 247 tRNA(asn) + 233 tRNA(asp) + 25 tRNA(cys) + 230 tRNA(gln) + 298 tRNA(glu) + 207 tRNA(gly) + 115 tRNA(his) + 285 tRNA(ile) + 533 tRNA(leu) + 357 tRNA(lys) + 79 tRNA(met) + 224 tRNA(phe) + 171 tRNA(pro) + 392 tRNA(ser) + 300 tRNA(thr) + 37 tRNA(trp) + 151 tRNA(tyr) + 252 tRNA(val) | cytosol | - | - | -
HMR_5155 | 372 ATP + 6 glycyl-tRNA(gly) + 496 H2O + 11 L-alanyl-tRNA(ala) + 9 L-arginyl-tRNA(arg) + L-asparaginyl-tRNA(asn) + 8 L-aspartyl-tRNA(asp) + 2 L-cysteinyl-tRNA(cys) + 7 L-glutaminyl-tRNA(gln) + 5 L-glutamyl-tRNA(glu) + L-histidyl-tRNA(his) + 4 L-isoleucyl-tRNA(ile) + 20 L-leucyl-tRNA(leu) + 4 L-lysyl-tRNA(lys) + 5 L-methionyl-tRNA(met) + 3 L-phenylalanyl-tRNA(phe) + 9 L-prolyl-tRNA(pro) + 8 L-seryl-tRNA(ser) + 6 L-threonyl-tRNA(thr) + 4 L-tyrosyl-tRNA(tyr) + 11 L-valyl-tRNA(val) → 372 ADP + apo-[ACP] + 372 Pi + 11 tRNA(ala) + 9 tRNA(arg) + tRNA(asn) + 8 tRNA(asp) + 2 tRNA(cys) + 7 tRNA(gln) + 5 tRNA(glu) + 6 tRNA(gly) + tRNA(his) + 4 tRNA(ile) + 20 tRNA(leu) + 4 tRNA(lys) + 5 tRNA(met) + 3 tRNA(phe) + 9 tRNA(pro) + 8 tRNA(ser) + 6 tRNA(thr) + 4 tRNA(tyr) + 11 tRNA(val) | cytosol | - | - | -
HMR_5156 | 261 ATP + 3 glycyl-tRNA(gly) + 348 H2O + 3 L-alanyl-tRNA(ala) + L-arginyl-tRNA(arg) + L-asparaginyl-tRNA(asn) + 13 L-aspartyl-tRNA(asp) + L-cysteinyl-tRNA(cys) + 3 L-glutaminyl-tRNA(gln) + 9 L-glutamyl-tRNA(glu) + L-histidyl-tRNA(his) + 8 L-isoleucyl-tRNA(ile) + 10 L-leucyl-tRNA(leu) + 7 L-lysyl-tRNA(lys) + 5 L-methionyl-tRNA(met) + 3 L-phenylalanyl-tRNA(phe) + 5 L-prolyl-tRNA(pro) + 3 L-seryl-tRNA(ser) + L-threonyl-tRNA(thr) + 4 L-tyrosyl-tRNA(tyr) + 6 L-valyl-tRNA(val) → 261 ADP + mitoApo-[ACP] + 261 Pi + 3 tRNA(ala) + tRNA(arg) + tRNA(asn) + 13 tRNA(asp) + tRNA(cys) + 3 tRNA(gln) + 9 tRNA(glu) + 3 tRNA(gly) + tRNA(his) + 8 tRNA(ile) + 10 tRNA(leu) + 7 tRNA(lys) + 5 tRNA(met) + 3 tRNA(phe) + 5 tRNA(pro) + 3 tRNA(ser) + tRNA(thr) + 4 tRNA(tyr) + 6 tRNA(val) | cytosol | - | - | -
HMR_5157 | 249 ATP + 3 glycyl-tRNA(gly) + 332 H2O + 5 L-alanyl-tRNA(ala) + 4 L-arginyl-tRNA(arg) + L-asparaginyl-tRNA(asn) + 4 L-aspartyl-tRNA(asp) + 3 L-glutaminyl-tRNA(gln) + 8 L-glutamyl-tRNA(glu) + 4 L-isoleucyl-tRNA(ile) + 12 L-leucyl-tRNA(leu) + 9 L-lysyl-tRNA(lys) + 2 L-methionyl-tRNA(met) + 4 L-phenylalanyl-tRNA(phe) + 4 L-prolyl-tRNA(pro) + 9 L-seryl-tRNA(ser) + 3 L-threonyl-tRNA(thr) + L-tryptophanyl-tRNA(trp) + 7 L-valyl-tRNA(val) → 249 ADP + apoC1 + 249 Pi + 5 tRNA(ala) + 4 tRNA(arg) + tRNA(asn) + 4 tRNA(asp) + 3 tRNA(gln) + 8 tRNA(glu) + 3 tRNA(gly) + 4 tRNA(ile) + 12 tRNA(leu) + 9 tRNA(lys) + 2 tRNA(met) + 4 tRNA(phe) + 4 tRNA(pro) + 9 tRNA(ser) + 3 tRNA(thr) + tRNA(trp) + 7 tRNA(val) | cytosol | - | - | -
HMR_5158 | 303 ATP + 5 glycyl-tRNA(gly) + 404 H2O + 7 L-alanyl-tRNA(ala) + 2 L-arginyl-tRNA(arg) + L-asparaginyl-tRNA(asn) + 4 L-aspartyl-tRNA(asp) + 8 L-glutaminyl-tRNA(gln) + 8 L-glutamyl-tRNA(glu) + L-isoleucyl-tRNA(ile) + 15 L-leucyl-tRNA(leu) + 6 L-lysyl-tRNA(lys) + 3 L-methionyl-tRNA(met) + 4 L-phenylalanyl-tRNA(phe) + 5 L-prolyl-tRNA(pro) + 9 L-seryl-tRNA(ser) + 10 L-threonyl-tRNA(thr) + L-tryptophanyl-tRNA(trp) + 5 L-tyrosyl-tRNA(tyr) + 7 L-valyl-tRNA(val) → 303 ADP + apoC2 + 303 Pi + 7 tRNA(ala) + 2 tRNA(arg) + tRNA(asn) + 4 tRNA(asp) + 8 tRNA(gln) + 8 tRNA(glu) + 5 tRNA(gly) + tRNA(ile) + 15 tRNA(leu) + 6 tRNA(lys) + 3 tRNA(met) + 4 tRNA(phe) + 5 tRNA(pro) + 9 tRNA(ser) + 10 tRNA(thr) + tRNA(trp) + 5 tRNA(tyr) + 7 tRNA(val) | cytosol | - | - | -
HMR_5159 | 297 ATP + 3 glycyl-tRNA(gly) + 396 H2O + 15 L-alanyl-tRNA(ala) + 4 L-arginyl-tRNA(arg) + 7 L-aspartyl-tRNA(asp) + 6 L-glutaminyl-tRNA(gln) + 5 L-glutamyl-tRNA(glu) + L-histidyl-tRNA(his) + 11 L-leucyl-tRNA(leu) + 6 L-lysyl-tRNA(lys) + 3 L-methionyl-tRNA(met) + 4 L-phenylalanyl-tRNA(phe) + 3 L-prolyl-tRNA(pro) + 12 L-seryl-tRNA(ser) + 5 L-threonyl-tRNA(thr) + 3 L-tryptophanyl-tRNA(trp) + 2 L-tyrosyl-tRNA(tyr) + 9 L-valyl-tRNA(val) → 297 ADP + apoC3 + 297 Pi + 15 tRNA(ala) + 4 tRNA(arg) + 7 tRNA(asp) + 6 tRNA(gln) + 5 tRNA(glu) + 3 tRNA(gly) + tRNA(his) + 11 tRNA(leu) + 6 tRNA(lys) + 3 tRNA(met) + 4 tRNA(phe) + 3 tRNA(pro) + 12 tRNA(ser) + 5 tRNA(thr) + 3 tRNA(trp) + 2 tRNA(tyr) + 9 tRNA(val) | cytosol | - | - | -
HMR_5160 | 8022 ATP + 262 glycyl-tRNA(gly) + 10696 H2O + 134 L-alanyl-tRNA(ala) + 134 L-arginyl-tRNA(arg) + 138 L-asparaginyl-tRNA(asn) + 176 L-aspartyl-tRNA(asp) + 48 L-cysteinyl-tRNA(cys) + 110 L-glutaminyl-tRNA(gln) + 186 L-glutamyl-tRNA(glu) + 62 L-histidyl-tRNA(his) + 104 L-isoleucyl-tRNA(ile) + 166 L-leucyl-tRNA(leu) + 154 L-lysyl-tRNA(lys) + 48 L-methionyl-tRNA(met) + 98 L-phenylalanyl-tRNA(phe) + 114 L-prolyl-tRNA(pro) + 278 L-seryl-tRNA(ser) + 182 L-threonyl-tRNA(thr) + 60 L-tryptophanyl-tRNA(trp) + 98 L-tyrosyl-tRNA(tyr) + 122 L-valyl-tRNA(val) → 8022 ADP + fibrinogen + 8022 Pi + 134 tRNA(ala) + 134 tRNA(arg) + 138 tRNA(asn) + 176 tRNA(asp) + 48 tRNA(cys) + 110 tRNA(gln) + 186 tRNA(glu) + 262 tRNA(gly) + 62 tRNA(his) + 104 tRNA(ile) + 166 tRNA(leu) + 154 tRNA(lys) + 48 tRNA(met) + 98 tRNA(phe) + 114 tRNA(pro) + 278 tRNA(ser) + 182 tRNA(thr) + 60 tRNA(trp) + 98 tRNA(tyr) + 122 tRNA(val) | cytosol | - | - | -
HMR_5161 | 1218 ATP + 31 glycyl-tRNA(gly) + 1624 H2O + 30 L-alanyl-tRNA(ala) + 9 L-arginyl-tRNA(arg) + 21 L-asparaginyl-tRNA(asn) + 25 L-aspartyl-tRNA(asp) + 12 L-cysteinyl-tRNA(cys) + 17 L-glutaminyl-tRNA(gln) + 25 L-glutamyl-tRNA(glu) + 13 L-histidyl-tRNA(his) + 18 L-isoleucyl-tRNA(ile) + 31 L-leucyl-tRNA(leu) + 35 L-lysyl-tRNA(lys) + 5 L-methionyl-tRNA(met) + 8 L-phenylalanyl-tRNA(phe) + 21 L-prolyl-tRNA(pro) + 18 L-seryl-tRNA(ser) + 22 L-threonyl-tRNA(thr) + 8 L-tryptophanyl-tRNA(trp) + 21 L-tyrosyl-tRNA(tyr) + 36 L-valyl-tRNA(val) → 1218 ADP + haptoglobin + 1218 Pi + 30 tRNA(ala) + 9 tRNA(arg) + 21 tRNA(asn) + 25 tRNA(asp) + 12 tRNA(cys) + 17 tRNA(gln) + 25 tRNA(glu) + 31 tRNA(gly) + 13 tRNA(his) + 18 tRNA(ile) + 31 tRNA(leu) + 35 tRNA(lys) + 5 tRNA(met) + 8 tRNA(phe) + 21 tRNA(pro) + 18 tRNA(ser) + 22 tRNA(thr) + 8 tRNA(trp) + 21 tRNA(tyr) + 36 tRNA(val) | cytosol | - | - | -
HMR_5162 | 2430 ATP + 62 glycyl-tRNA(gly) + 3240 H2O + 37 L-alanyl-tRNA(ala) + 42 L-arginyl-tRNA(arg) + 40 L-asparaginyl-tRNA(asn) + 36 L-aspartyl-tRNA(asp) + 48 L-cysteinyl-tRNA(cys) + 31 L-glutaminyl-tRNA(gln) + 56 L-glutamyl-tRNA(glu) + 24 L-histidyl-tRNA(his) + 22 L-isoleucyl-tRNA(ile) + 48 L-leucyl-tRNA(leu) + 49 L-lysyl-tRNA(lys) + 11 L-methionyl-tRNA(met) + 21 L-phenylalanyl-tRNA(phe) + 69 L-prolyl-tRNA(pro) + 56 L-seryl-tRNA(ser) + 61 L-threonyl-tRNA(thr) + 19 L-tryptophanyl-tRNA(trp) + 30 L-tyrosyl-tRNA(tyr) + 48 L-valyl-tRNA(val) → 2430 ADP + 2430 Pi + plasminogen + 37 tRNA(ala) + 42 tRNA(arg) + 40 tRNA(asn) + 36 tRNA(asp) + 48 tRNA(cys) + 31 tRNA(gln) + 56 tRNA(glu) + 62 tRNA(gly) + 24 tRNA(his) + 22 tRNA(ile) + 48 tRNA(leu) + 49 tRNA(lys) + 11 tRNA(met) + 21 tRNA(phe) + 69 tRNA(pro) + 56 tRNA(ser) + 61 tRNA(thr) + 19 tRNA(trp) + 30 tRNA(tyr) + 48 tRNA(val) | cytosol | - | - | -
HMR_5163 | 1866 ATP + 49 glycyl-tRNA(gly) + 2488 H2O + 42 L-alanyl-tRNA(ala) + 44 L-arginyl-tRNA(arg) + 25 L-asparaginyl-tRNA(asn) + 35 L-aspartyl-tRNA(asp) + 26 L-cysteinyl-tRNA(cys) + 26 L-glutaminyl-tRNA(gln) + 51 L-glutamyl-tRNA(glu) + 13 L-histidyl-tRNA(his) + 22 L-isoleucyl-tRNA(ile) + 51 L-leucyl-tRNA(leu) + 29 L-lysyl-tRNA(lys) + 9 L-methionyl-tRNA(met) + 21 L-phenylalanyl-tRNA(phe) + 33 L-prolyl-tRNA(pro) + 38 L-seryl-tRNA(ser) + 36 L-threonyl-tRNA(thr) + 14 L-tryptophanyl-tRNA(trp) + 21 L-tyrosyl-tRNA(tyr) + 37 L-valyl-tRNA(val) → 1866 ADP + 1866 Pi + prothrombin + 42 tRNA(ala) + 44 tRNA(arg) + 25 tRNA(asn) + 35 tRNA(asp) + 26 tRNA(cys) + 26 tRNA(gln) + 51 tRNA(glu) + 49 tRNA(gly) + 13 tRNA(his) + 22 tRNA(ile) + 51 tRNA(leu) + 29 tRNA(lys) + 9 tRNA(met) + 21 tRNA(phe) + 33 tRNA(pro) + 38 tRNA(ser) + 36 tRNA(thr) + 14 tRNA(trp) + 21 tRNA(tyr) + 37 tRNA(val) | cytosol | - | - | -
HMR_5164 | 2094 ATP + 52 glycyl-tRNA(gly) + 2792 H2O + 61 L-alanyl-tRNA(ala) + 27 L-arginyl-tRNA(arg) + 34 L-asparaginyl-tRNA(asn) + 45 L-aspartyl-tRNA(asp) + 40 L-cysteinyl-tRNA(cys) + 17 L-glutaminyl-tRNA(gln) + 42 L-glutamyl-tRNA(glu) + 19 L-histidyl-tRNA(his) + 15 L-isoleucyl-tRNA(ile) + 65 L-leucyl-tRNA(leu) + 58 L-lysyl-tRNA(lys) + 10 L-methionyl-tRNA(met) + 28 L-phenylalanyl-tRNA(phe) + 32 L-prolyl-tRNA(pro) + 41 L-seryl-tRNA(ser) + 30 L-threonyl-tRNA(thr) + 8 L-tryptophanyl-tRNA(trp) + 26 L-tyrosyl-tRNA(tyr) + 48 L-valyl-tRNA(val) → m00186c + 2094 ADP + 2094 Pi + 61 tRNA(ala) + 27 tRNA(arg) + 34 tRNA(asn) + 45 tRNA(asp) + 40 tRNA(cys) + 17 tRNA(gln) + 42 tRNA(glu) + 52 tRNA(gly) + 19 tRNA(his) + 15 tRNA(ile) + 65 tRNA(leu) + 58 tRNA(lys) + 10 tRNA(met) + 28 tRNA(phe) + 32 tRNA(pro) + 41 tRNA(ser) + 30 tRNA(thr) + 8 tRNA(trp) + 26 tRNA(tyr) + 48 tRNA(val) | cytosol | - | - | -
HMR_5165 | 951 ATP + 18 glycyl-tRNA(gly) + 1268 H2O + 39 L-alanyl-tRNA(ala) + 34 L-arginyl-tRNA(arg) + L-asparaginyl-tRNA(asn) + 11 L-aspartyl-tRNA(asp) + 2 L-cysteinyl-tRNA(cys) + 32 L-glutaminyl-tRNA(gln) + 40 L-glutamyl-tRNA(glu) + 2 L-histidyl-tRNA(his) + 2 L-isoleucyl-tRNA(ile) + 41 L-leucyl-tRNA(leu) + 13 L-lysyl-tRNA(lys) + 8 L-methionyl-tRNA(met) + 4 L-phenylalanyl-tRNA(phe) + 8 L-prolyl-tRNA(pro) + 14 L-seryl-tRNA(ser) + 12 L-threonyl-tRNA(thr) + 8 L-tryptophanyl-tRNA(trp) + 4 L-tyrosyl-tRNA(tyr) + 24 L-valyl-tRNA(val) → 951 ADP + apoE + 951 Pi + 39 tRNA(ala) + 34 tRNA(arg) + tRNA(asn) + 11 tRNA(asp) + 2 tRNA(cys) + 32 tRNA(gln) + 40 tRNA(glu) + 18 tRNA(gly) + 2 tRNA(his) + 2 tRNA(ile) + 41 tRNA(leu) + 13 tRNA(lys) + 8 tRNA(met) + 4 tRNA(phe) + 8 tRNA(pro) + 14 tRNA(ser) + 12 tRNA(thr) + 8 tRNA(trp) + 4 tRNA(tyr) + 24 tRNA(val) | cytosol | - | - | -
HMR_5166 | 801 ATP + 11 glycyl-tRNA(gly) + 1068 H2O + 23 L-alanyl-tRNA(ala) + 17 L-arginyl-tRNA(arg) + 5 L-asparaginyl-tRNA(asn) + 16 L-aspartyl-tRNA(asp) + 19 L-glutaminyl-tRNA(gln) + 30 L-glutamyl-tRNA(glu) + 6 L-histidyl-tRNA(his) + 41 L-leucyl-tRNA(leu) + 22 L-lysyl-tRNA(lys) + 4 L-methionyl-tRNA(met) + 8 L-phenylalanyl-tRNA(phe) + 10 L-prolyl-tRNA(pro) + 16 L-seryl-tRNA(ser) + 12 L-threonyl-tRNA(thr) + 5 L-tryptophanyl-tRNA(trp) + 7 L-tyrosyl-tRNA(tyr) + 15 L-valyl-tRNA(val) → 801 ADP + apoA1 + 801 Pi + 23 tRNA(ala) + 17 tRNA(arg) + 5 tRNA(asn) + 16 tRNA(asp) + 19 tRNA(gln) + 30 tRNA(glu) + 11 tRNA(gly) + 6 tRNA(his) + 41 tRNA(leu) + 22 tRNA(lys) + 4 tRNA(met) + 8 tRNA(phe) + 10 tRNA(pro) + 16 tRNA(ser) + 12 tRNA(thr) + 5 tRNA(trp) + 7 tRNA(tyr) + 15 tRNA(val) | cytosol | 3.4.24.19 | BMP1 | -
HMR_5167 | 315 ATP + 5 glycyl-tRNA(gly) + 420 H2O + 8 L-alanyl-tRNA(ala) + 3 L-asparaginyl-tRNA(asn) + 7 L-aspartyl-tRNA(asp) + 5 L-cysteinyl-tRNA(cys) + 5 L-glutaminyl-tRNA(gln) + 10 L-glutamyl-tRNA(glu) + L-histidyl-tRNA(his) + 4 L-isoleucyl-tRNA(ile) + 6 L-leucyl-tRNA(leu) + 12 L-lysyl-tRNA(lys) + 3 L-methionyl-tRNA(met) + 9 L-phenylalanyl-tRNA(phe) + 3 L-prolyl-tRNA(pro) + 7 L-seryl-tRNA(ser) + 4 L-threonyl-tRNA(thr) + L-tryptophanyl-tRNA(trp) + L-tyrosyl-tRNA(tyr) + 11 L-valyl-tRNA(val) → 315 ADP + 315 Pi + thioredoxin + 8 tRNA(ala) + 3 tRNA(asn) + 7 tRNA(asp) + 5 tRNA(cys) + 5 tRNA(gln) + 10 tRNA(glu) + 5 tRNA(gly) + tRNA(his) + 4 tRNA(ile) + 6 tRNA(leu) + 12 tRNA(lys) + 3 tRNA(met) + 9 tRNA(phe) + 3 tRNA(pro) + 7 tRNA(ser) + 4 tRNA(thr) + tRNA(trp) + tRNA(tyr) + 11 tRNA(val) | cytosol | - | - | -
HMR_5168 | 498 ATP + 10 glycyl-tRNA(gly) + 664 H2O + 11 L-alanyl-tRNA(ala) + 9 L-arginyl-tRNA(arg) + 4 L-asparaginyl-tRNA(asn) + 12 L-aspartyl-tRNA(asp) + 3 L-cysteinyl-tRNA(cys) + 10 L-glutaminyl-tRNA(gln) + 6 L-glutamyl-tRNA(glu) + 3 L-histidyl-tRNA(his) + 9 L-isoleucyl-tRNA(ile) + 15 L-leucyl-tRNA(leu) + 11 L-lysyl-tRNA(lys) + 4 L-methionyl-tRNA(met) + 6 L-phenylalanyl-tRNA(phe) + 12 L-prolyl-tRNA(pro) + 8 L-seryl-tRNA(ser) + 12 L-threonyl-tRNA(thr) + 2 L-tryptophanyl-tRNA(trp) + 2 L-tyrosyl-tRNA(tyr) + 17 L-valyl-tRNA(val) → 498 ADP + mitothioredoxin + 498 Pi + 11 tRNA(ala) + 9 tRNA(arg) + 4 tRNA(asn) + 12 tRNA(asp) + 3 tRNA(cys) + 10 tRNA(gln) + 6 tRNA(glu) + 10 tRNA(gly) + 3 tRNA(his) + 9 tRNA(ile) + 15 tRNA(leu) + 11 tRNA(lys) + 4 tRNA(met) + 6 tRNA(phe) + 12 tRNA(pro) + 8 tRNA(ser) + 12 tRNA(thr) + 2 tRNA(trp) + 2 tRNA(tyr) + 17 tRNA(val) | cytosol | - | - | -
HMR_5169 | 855 ATP + 21 glycyl-tRNA(gly) + 1140 H2O + 21 L-alanyl-tRNA(ala) + 20 L-arginyl-tRNA(arg) + 11 L-asparaginyl-tRNA(asn) + 10 L-aspartyl-tRNA(asp) + 5 L-cysteinyl-tRNA(cys) + 17 L-glutaminyl-tRNA(gln) + 22 L-glutamyl-tRNA(glu) + 6 L-histidyl-tRNA(his) + 10 L-isoleucyl-tRNA(ile) + 31 L-leucyl-tRNA(leu) + 19 L-lysyl-tRNA(lys) + 12 L-methionyl-tRNA(met) + 6 L-phenylalanyl-tRNA(phe) + 12 L-prolyl-tRNA(pro) + 20 L-seryl-tRNA(ser) + 12 L-threonyl-tRNA(thr) + 5 L-tryptophanyl-tRNA(trp) + 4 L-tyrosyl-tRNA(tyr) + 21 L-valyl-tRNA(val) → 855 ADP + 855 Pi + STAR + 21 tRNA(ala) + 20 tRNA(arg) + 11 tRNA(asn) + 10 tRNA(asp) + 5 tRNA(cys) + 17 tRNA(gln) + 22 tRNA(glu) + 21 tRNA(gly) + 6 tRNA(his) + 10 tRNA(ile) + 31 tRNA(leu) + 19 tRNA(lys) + 12 tRNA(met) + 6 tRNA(phe) + 12 tRNA(pro) + 20 tRNA(ser) + 12 tRNA(thr) + 5 tRNA(trp) + 4 tRNA(tyr) + 21 tRNA(val) | cytosol | - | - | -
HMR_5170 | 579 ATP + 13 glycyl-tRNA(gly) + 772 H2O + 10 L-alanyl-tRNA(ala) + 4 L-arginyl-tRNA(arg) + 3 L-asparaginyl-tRNA(asn) + 9 L-aspartyl-tRNA(asp) + 8 L-cysteinyl-tRNA(cys) + 4 L-glutaminyl-tRNA(gln) + 11 L-glutamyl-tRNA(glu) + 3 L-histidyl-tRNA(his) + 12 L-isoleucyl-tRNA(ile) + 28 L-leucyl-tRNA(leu) + 11 L-lysyl-tRNA(lys) + 4 L-methionyl-tRNA(met) + 5 L-phenylalanyl-tRNA(phe) + 19 L-prolyl-tRNA(pro) + 20 L-seryl-tRNA(ser) + 10 L-threonyl-tRNA(thr) + 3 L-tryptophanyl-tRNA(trp) + 4 L-tyrosyl-tRNA(tyr) + 12 L-valyl-tRNA(val) → 579 ADP + GM2A + 579 Pi + 10 tRNA(ala) + 4 tRNA(arg) + 3 tRNA(asn) + 9 tRNA(asp) + 8 tRNA(cys) + 4 tRNA(gln) + 11 tRNA(glu) + 13 tRNA(gly) + 3 tRNA(his) + 12 tRNA(ile) + 28 tRNA(leu) + 11 tRNA(lys) + 4 tRNA(met) + 5 tRNA(phe) + 19 tRNA(pro) + 20 tRNA(ser) + 10 tRNA(thr) + 3 tRNA(trp) + 4 tRNA(tyr) + 12 tRNA(val) | cytosol | - | - | -
HMR_5171 | 975 ATP + 28 glycyl-tRNA(gly) + 1300 H2O + 38 L-alanyl-tRNA(ala) + 23 L-arginyl-tRNA(arg) + 5 L-asparaginyl-tRNA(asn) + 14 L-aspartyl-tRNA(asp) + 6 L-cysteinyl-tRNA(cys) + 7 L-glutaminyl-tRNA(gln) + 15 L-glutamyl-tRNA(glu) + 10 L-histidyl-tRNA(his) + 6 L-isoleucyl-tRNA(ile) + 37 L-leucyl-tRNA(leu) + 14 L-lysyl-tRNA(lys) + 14 L-methionyl-tRNA(met) + 10 L-phenylalanyl-tRNA(phe) + 26 L-prolyl-tRNA(pro) + 25 L-seryl-tRNA(ser) + 10 L-threonyl-tRNA(thr) + 3 L-tryptophanyl-tRNA(trp) + 14 L-tyrosyl-tRNA(tyr) + 20 L-valyl-tRNA(val) → 975 ADP + apocytochrome-C + 975 Pi + 38 tRNA(ala) + 23 tRNA(arg) + 5 tRNA(asn) + 14 tRNA(asp) + 6 tRNA(cys) + 7 tRNA(gln) + 15 tRNA(glu) + 28 tRNA(gly) + 10 tRNA(his) + 6 tRNA(ile) + 37 tRNA(leu) + 14 tRNA(lys) + 14 tRNA(met) + 10 tRNA(phe) + 26 tRNA(pro) + 25 tRNA(ser) + 10 tRNA(thr) + 3 tRNA(trp) + 14 tRNA(tyr) + 20 tRNA(val) | cytosol | - | - | -
HMR_5172 | 1050 ATP + 18 glycyl-tRNA(gly) + 1400 H2O + 22 L-alanyl-tRNA(ala) + 12 L-arginyl-tRNA(arg) + 12 L-asparaginyl-tRNA(asn) + 26 L-aspartyl-tRNA(asp) + 6 L-cysteinyl-tRNA(cys) + 14 L-glutaminyl-tRNA(gln) + 15 L-glutamyl-tRNA(glu) + 9 L-histidyl-tRNA(his) + 12 L-isoleucyl-tRNA(ile) + 39 L-leucyl-tRNA(leu) + 18 L-lysyl-tRNA(lys) + 8 L-methionyl-tRNA(met) + 20 L-phenylalanyl-tRNA(phe) + 15 L-prolyl-tRNA(pro) + 31 L-seryl-tRNA(ser) + 25 L-threonyl-tRNA(thr) + 7 L-tryptophanyl-tRNA(trp) + 13 L-tyrosyl-tRNA(tyr) + 28 L-valyl-tRNA(val) → 1050 ADP + glycogenin + 1050 Pi + 22 tRNA(ala) + 12 tRNA(arg) + 12 tRNA(asn) + 26 tRNA(asp) + 6 tRNA(cys) + 14 tRNA(gln) + 15 tRNA(glu) + 18 tRNA(gly) + 9 tRNA(his) + 12 tRNA(ile) + 39 tRNA(leu) + 18 tRNA(lys) + 8 tRNA(met) + 20 tRNA(phe) + 15 tRNA(pro) + 31 tRNA(ser) + 25 tRNA(thr) + 7 tRNA(trp) + 13 tRNA(tyr) + 28 tRNA(val) | cytosol | - | - | -
HMR_5173 | 1404 ATP + 28 glycyl-tRNA(gly) + 1872 H2O + 31 L-alanyl-tRNA(ala) + 19 L-arginyl-tRNA(arg) + 19 L-asparaginyl-tRNA(asn) + 27 L-aspartyl-tRNA(asp) + 19 L-cysteinyl-tRNA(cys) + 16 L-glutaminyl-tRNA(gln) + 34 L-glutamyl-tRNA(glu) + 13 L-histidyl-tRNA(his) + 29 L-isoleucyl-tRNA(ile) + 47 L-leucyl-tRNA(leu) + 33 L-lysyl-tRNA(lys) + 15 L-methionyl-tRNA(met) + 22 L-phenylalanyl-tRNA(phe) + 20 L-prolyl-tRNA(pro) + 37 L-seryl-tRNA(ser) + 18 L-threonyl-tRNA(thr) + 14 L-tyrosyl-tRNA(tyr) + 27 L-valyl-tRNA(val) → 1404 ADP + 1404 Pi + PPARA + 31 tRNA(ala) + 19 tRNA(arg) + 19 tRNA(asn) + 27 tRNA(asp) + 19 tRNA(cys) + 16 tRNA(gln) + 34 tRNA(glu) + 28 tRNA(gly) + 13 tRNA(his) + 29 tRNA(ile) + 47 tRNA(leu) + 33 tRNA(lys) + 15 tRNA(met) + 22 tRNA(phe) + 20 tRNA(pro) + 37 tRNA(ser) + 18 tRNA(thr) + 14 tRNA(tyr) + 27 tRNA(val) | cytosol | - | - | -
HMR_5174 | 1425 ATP + 32 glycyl-tRNA(gly) + 1900 H2O + 34 L-alanyl-tRNA(ala) + 22 L-arginyl-tRNA(arg) + 20 L-asparaginyl-tRNA(asn) + 22 L-aspartyl-tRNA(asp) + 10 L-cysteinyl-tRNA(cys) + 13 L-glutaminyl-tRNA(gln) + 31 L-glutamyl-tRNA(glu) + 16 L-histidyl-tRNA(his) + 25 L-isoleucyl-tRNA(ile) + 38 L-leucyl-tRNA(leu) + 35 L-lysyl-tRNA(lys) + 7 L-methionyl-tRNA(met) + 21 L-phenylalanyl-tRNA(phe) + 20 L-prolyl-tRNA(pro) + 43 L-seryl-tRNA(ser) + 25 L-threonyl-tRNA(thr) + 9 L-tryptophanyl-tRNA(trp) + 17 L-tyrosyl-tRNA(tyr) + 35 L-valyl-tRNA(val) → 1425 ADP + LPL + 1425 Pi + 34 tRNA(ala) + 22 tRNA(arg) + 20 tRNA(asn) + 22 tRNA(asp) + 10 tRNA(cys) + 13 tRNA(gln) + 31 tRNA(glu) + 32 tRNA(gly) + 16 tRNA(his) + 25 tRNA(ile) + 38 tRNA(leu) + 35 tRNA(lys) + 7 tRNA(met) + 21 tRNA(phe) + 20 tRNA(pro) + 43 tRNA(ser) + 25 tRNA(thr) + 17 tRNA(tyr) + 35 tRNA(val) + 9 tryptophan | cytosol | - | - | -
newAlbumin | 0.103448 alanine + 0.044335 arginine + 0.0279146 asparagine + 0.0591133 aspartate + 4.3 ATP + 0.0574713 cysteine + 0.101806 glutamate + 0.0328407 glutamine + 0.0213465 glycine + 4.3 H2O + 0.0262726 histidine + 0.0147783 isoleucine + 0.10509 leucine + 0.0985222 lysine + 0.0114943 methionine + 0.0574713 phenylalanine + 0.0394089 proline + 0.045977 serine + 0.047619 threonine + 0.00328407 tryptophan + 0.0311987 tyrosine + 0.0706076 valine → 4.3 ADP + 0.001642 albumin + 4.3 Pi | cytosol | - | - | -

Subsystem: Protein assembly